MD3 (SystemsBioinformatics/pub-data): Murein Recycling
Organism: Lactiplantibacillus plantarum WCFS1
15 reactions and 6 genes.

1. UDP-N-acetylmuramoyl-L-alanyl-D-gamma-glutamyl-meso-2,6-diaminopimelate-D-alanine L,D-carboxypeptidase
   H2O + UDP-N-acetylmuramoyl-L-alanyl-D-gamma-glutamyl-meso-2,6-diaminopimelate-D-alanine -> D-Alanine + UDP-N-acetylmuramoyl-L-alanyl-D-gamma-glutamyl-meso-2,6-diaminopimelate  (cytosol)
   Genes: lp_1768 [lp_1768_b1192]
   MetaNetX MNXR105116

2. Anhydrous-N-Acetylmuramyl-tetrapeptide L,D-carboxypeptidase
   1,6-anhydrous-N-Acetylmuramyl-tetrapeptide + H2O -> D-Alanine + 1,6-anhydrous-N-Acetylmuramyl-tripeptide  (cytosol)
   Genes: lp_1768 [lp_1768_b1192]
   MetaNetX MNXR95794

3. Tetrapeptide L,D-carboxypeptidase
   L-alanine-D-glutamate-meso-2,6-diaminoheptanedioate-D-alanine + H2O -> L-alanine-D-glutamate-meso-2,6-diaminoheptanedioate + D-Alanine  (cytosol)
   Genes: lp_1768 [lp_1768_b1192]
   MetaNetX MNXR95049

4. N-Acetyl-D-glucosamine(anhydrous)N-Acetylmuramyl-tetrapeptide L,D-carboxypeptidase
   N-Acetyl-D-glucosamine(anhydrous)N-Acetylmuramyl-tetrapeptide + H2O -> D-Alanine + N-Acetyl-D-glucosamine(anhydrous)N-Acetylmuramyl-tripeptide  (cytosol)
   Genes: lp_1768 [lp_1768_b1192]
   MetaNetX MNXR95547

5. Murein D,D-endopeptidase (murein5px4p) (periplasm)
   H2O + Two disacharide linked murein units, pentapeptide crosslinked tetrapeptide (A2pm->D-ala) (middle of chain) -> Two linked disacharide pentapeptide and tetrapeptide murein units (uncrosslinked, middle of chain)  (periplasm)
   Genes: lp_1171 [lp_1171_b0376] or lp_1242 [lp_1242_b1655]
   MetaNetX MNXR101436

6. Murein D,D-endopeptidase (murein4px4px4p) (periplasm)
   H2O + Three disacharide linked murein units (tetrapeptide crosslinked tetrapeptide (A2pm->D-ala) & tetrapeptide corsslinked tetrapeptide (A2pm->D-ala)) (middle of chain) -> Three disacharide linked murein units (tetrapeptide crosslinked tetrapeptide (A2pm->D-ala), one uncrosslinked tetrapaptide) (middle of chain)  (periplasm)
   Genes: lp_1171 [lp_1171_b0376] or lp_1242 [lp_1242_b1655]
   MetaNetX MNXR101437

7. Murein lytic transglycosylase (murein4px4p4p) (periplasm)
   Three disacharide linked murein units (tetrapeptide crosslinked tetrapeptide (A2pm->D-ala), one uncrosslinked tetrapaptide) (middle of chain) -> N-Acetyl-D-glucosamine(anhydrous)N-Acetylmuramyl-tetrapeptide + Two disacharide linked murein units, tetrapeptide corsslinked tetrapeptide (A2pm->D-ala) (middle of chain)  (periplasm)
   Genes: lp_1561 [lp_1561_b1097]
   MetaNetX MNXR101629

8. N-Acetyl-D-glucosamine(anhydrous)N-Acetylmuramyl-tetrapeptide amidase (periplasm)
   N-Acetyl-D-glucosamine(anhydrous)N-Acetylmuramyl-tetrapeptide + H2O -> L-alanine-D-glutamate-meso-2,6-diaminoheptanedioate-D-alanine + N-Acetyl-D-glucosamine(anhydrous)N-Acetylmuramic acid  (periplasm)
   Genes: lp_1982 [lp_1982_b2435]
   MetaNetX MNXR95546

9. Murein D,D-endopeptidase (murein4px4p) (periplasm)
   H2O + Two disacharide linked murein units, tetrapeptide corsslinked tetrapeptide (A2pm->D-ala) (middle of chain) -> Two linked disacharide tetrapeptide murein units (uncrosslinked, middle of chain)  (periplasm)
   Genes: lp_1171 [lp_1171_b0376] or lp_1242 [lp_1242_b1655]
   MetaNetX MNXR101434

10. Murein lytic transglycosylase (murein4p4p) (periplasm)
   Two linked disacharide tetrapeptide murein units (uncrosslinked, middle of chain) -> 2 N-Acetyl-D-glucosamine(anhydrous)N-Acetylmuramyl-tetrapeptide  (periplasm)
   Genes: lp_1561 [lp_1561_b1097]
   MetaNetX MNXR101626

11. Murein D,D-endopeptidase (murein3px4p) (periplasm)
   H2O + Two disacharide linked murein units, tripeptide crosslinked tetrapeptide (A2pm->D-ala) (middle of chain) -> Two linked disacharide tetrapeptide and tripeptide murein units (uncrosslinked, middle of chain)  (periplasm)
   Genes: lp_1171 [lp_1171_b0376] or lp_1242 [lp_1242_b1655]
   MetaNetX MNXR101435

12. Murein lytic transglycosylase (murein4p3p) (periplasm)
   Two linked disacharide tetrapeptide and tripeptide murein units (uncrosslinked, middle of chain) -> N-Acetyl-D-glucosamine(anhydrous)N-Acetylmuramyl-tripeptide + N-Acetyl-D-glucosamine(anhydrous)N-Acetylmuramyl-tetrapeptide  (periplasm)
   Genes: lp_1561 [lp_1561_b1097]
   MetaNetX MNXR101627

13. N-Acetyl-D-glucosamine(anhydrous)N-Acetylmuramyl-tripeptide amidase (periplasm)
   N-Acetyl-D-glucosamine(anhydrous)N-Acetylmuramyl-tripeptide + H2O -> L-alanine-D-glutamate-meso-2,6-diaminoheptanedioate + N-Acetyl-D-glucosamine(anhydrous)N-Acetylmuramic acid  (periplasm)
   Genes: lp_1982 [lp_1982_b2435]
   MetaNetX MNXR95543

14. D alanine D alanine dipeptidase, EC 3.4.13.22
   D-Alanyl-D-alanine + H2O -> 2 D-Alanine  (periplasm)
   Genes: lp_0769 [lp_0769_STM1599]
   KEGG R07651; MetaNetX MNXR95675

15. Murein lytic transglycosylase (murein3p3p) (periplasm)
   Two linked disacharide tripeptide murein units (uncrosslinked, middle of chain) -> 2 N-Acetyl-D-glucosamine(anhydrous)N-Acetylmuramyl-tripeptide  (periplasm)
   Genes: lp_1561 [lp_1561_b1097]
   MetaNetX MNXR101628